One subsystem of AGORA2 Bacillus cereus VD200, a genome-scale metabolic model of Bacillus cereus VD200, version 2.01: 45 reactions and 63 genes.

- 2-methylbutanoyl-CoA(4-) + dihydrolipoamide <-> S-(2-Methylbutanoyl)-dihydrolipoamide + CoA in the cytosol. (S)-2-methylbutanoyl-CoA:enzyme N6-(dihydrolipoyl)lysine S-(2-methylbutanoyl)transferase (EC 2.3.1.168), encoded by IKG_RS20825.
- dihydrolipoamide + Isovaleryl-CoA <-> S-(2-Methylbutanoyl)-dihydrolipoamide + CoA in the cytosol. 3-methylbutanoyl-CoA:enzyme N6-(dihydrolipoyl)lysine (EC 2.3.1.168), encoded by IKG_RS20825.
- 2-Methyl-1-hydroxybutyl-TPP + lipoamide <-> S-(2-Methylbutanoyl)-dihydrolipoamide + Thiamine diphosphate in the cytosol. LPAMMBT2 (EC 1.2.4.4), encoded by IKG_RS20835 and IKG_RS20830.
- 3-methyl-2-oxobutanoate + H+ + Thiamine diphosphate -> 2-Methyl-1-hydroxypropyl-TPP + CO2 in the cytosol. Branched-chain alpha-keto acid dehydrogenase, E1 component, beta subunit (EC 1.2.4.4), encoded by IKG_RS20830 and IKG_RS20835.
- 2-Methyl-1-hydroxypropyl-TPP + lipoamide <-> S-(2-Methylpropanoyl)-dihydrolipoamide + Thiamine diphosphate in the cytosol. LPAMMPT (EC 1.2.4.4), encoded by IKG_RS20830 and IKG_RS20835.
- dihydrolipoamide + isobutyryl-CoA(4-) <-> S-(2-Methylpropanoyl)-dihydrolipoamide + CoA in the cytosol. 2-methylpropanoyl-coa[c]:enzyme N6-(dihydrolipoyl)lysine (EC 2.3.1.168), encoded by IKG_RS20825.
- 3-methyl-2-oxopentanoate + H+ + Thiamine diphosphate -> 2-Methyl-1-hydroxybutyl-TPP + CO2 in the cytosol. 3 methyl 2 oxopentanoate decarboxylase (EC 1.2.4.4), encoded by IKG_RS20830 and IKG_RS20835.
- 4-methyl-2-oxopentanoate + H+ + Thiamine diphosphate -> 3-Methyl-1-hydroxybutyl-TPP + CO2 in the cytosol. 4-methyl-2-oxopentanoate decarboxylase (EC 1.2.4.4), encoded by IKG_RS20835 and IKG_RS20830.
- 3-Methyl-1-hydroxybutyl-TPP + lipoamide <-> S-(3-Methylbutanoyl)-dihydrolipoamide + Thiamine diphosphate in the cytosol. LPAMMBT (EC 1.2.4.4), encoded by IKG_RS20835 and IKG_RS20830.
- 2-Oxobutanoate + Hydroxy ethyl Thiamin diphosphate <-> (S)-2-Aceto-2-hydroxybutanoate + Thiamine diphosphate in the cytosol. (S)-2-Aceto-2-hydroxybutanoate pyruvate-lyase (carboxylating) (EC 2.2.1.6), encoded by 1053244.3.1291_6.peg or 1053244.3.1292_7.peg or 1053244.3.1679_6.peg or 1053244.3.1680_7.peg.
- (S)-2-Aceto-2-hydroxybutanoate <-> (R)-3-Hydroxy-3-methyl-2-oxopentanoate in the cytosol. (S)-2-Aceto-2-hydroxybutanoate isomerase (EC 1.1.1.86, 5.4.99.3), encoded by (WP_000861147.1 or IKG_RS06715 or IKG_RS08660 or WP_001151740.1) or (WP_000861147.1 or IKG_RS06715 or IKG_RS08660 or WP_001151740.1).
- (R)-2,3-Dihydroxy-3-methylpentanoate + NADP+ <-> (R)-3-Hydroxy-3-methyl-2-oxopentanoate + H+ + NADPH in the cytosol. (R)-2,3-Dihydroxy-3-methylpentanoate:NADP+ oxidoreductase (EC 1.1.1.86), encoded by (WP_000861147.1 or IKG_RS06715 or IKG_RS08660 or WP_001151740.1) or (WP_001151740.1 or IKG_RS08660 or IKG_RS06715 or WP_000861147.1).
- (S)-2-Aceto-2-hydroxybutanoate + H+ + NADPH <-> (R)-2,3-Dihydroxy-3-methylpentanoate + NADP+ in the cytosol. ketol-acid reductoisomerase (2-Acetolactate) (EC 1.1.1.86), encoded by 1053244.3.1293.peg or 1053244.3.1681.peg.
- (R)-2,3-Dihydroxy-3-methylpentanoate -> 3-methyl-2-oxopentanoate + H2O in the cytosol. Dihydroxy-acid dehydratase (2,3-dihydroxy-3-methylpentanoate) (EC 4.2.1.9), encoded by 1053244.3.1682.peg.
- 2-Oxoglutarate + L-isoleucine <-> 3-methyl-2-oxopentanoate + L-glutamate in the cytosol. Isoleucine Transaminase (EC 2.6.1.42), encoded by 1053244.3.1290_18.peg or 1053244.3.1678_18.peg.
- 2-Oxoglutarate + L-leucine <-> 4-methyl-2-oxopentanoate + L-glutamate in the cytosol. Leucine Transaminase (EC 2.6.1.42, 2.6.1.6, 2.6.1.67), encoded by 1053244.3.1290_18.peg or 1053244.3.1678_18.peg.
- 2-Oxoglutarate + L-valine <-> 3-methyl-2-oxobutanoate + L-glutamate in the cytosol. Valine Transaminase (EC 2.6.1.42, 2.6.1.6), encoded by 1053244.3.1290_18.peg or 1053244.3.1678_18.peg.
- 3-Carboxy-3-hydroxy-4-methylpentanoate + CoA + H+ <-> 3-methyl-2-oxobutanoate + Acetyl-CoA + H2O in the cytosol. 3-methyl-2-oxobutanoate synthase (EC 2.3.3.13, 4.1.3.12), encoded by 1053244.3.1294.peg.
- H+ + Pyruvate + Thiamine diphosphate -> CO2 + Hydroxy ethyl Thiamin diphosphate in the cytosol. pyruvatethiamin diphosphate acetaldehydetransferase (EC 2.2.1.6), encoded by ((IKG_RS08655 or WP_000822952.1 or IKG_RS06710) and (IKG_RS06705 or IKG_RS08650)) or IKG_RS03970 or (IKG_RS19835 and IKG_RS19840) or (WP_000103534.1 or WP_002183472.1 or WP_000095865.1).
- (S)-2-Acetolactate + Thiamine diphosphate <-> Hydroxy ethyl Thiamin diphosphate + Pyruvate in the cytosol. 2-Acetolactate pyruvate-lyase (carboxylating) (EC 2.2.1.6), encoded by 1053244.3.1291_6.peg or 1053244.3.1292_7.peg or 1053244.3.1679_6.peg or 1053244.3.1680_7.peg.
- H+ + 2 Pyruvate -> (S)-2-Acetolactate + CO2 in the cytosol. acetolactate synthase (EC 2.2.1.6), encoded by WP_000103534.1 or WP_002183472.1 or WP_000095865.1.
- (S)-2-Acetolactate <-> 2-Oxo-3-hydroxyisovalerate in the cytosol. (S)-2-Acetolactate isomerase (EC 5.4.99.3, 1.1.1.86), encoded by 1053244.3.1293.peg or 1053244.3.1681.peg.
- (R)-2,3-Dihydroxy-3-methylbutanoate + NADP+ <-> 2-Oxo-3-hydroxyisovalerate + H+ + NADPH in the cytosol. ketol-acid reductoisomerase (2,3-dihydroxy-3-methylbutanoate) (EC 1.1.1.86), encoded by 1053244.3.1293.peg or 1053244.3.1681.peg.
- (R)-2,3-Dihydroxy-3-methylbutanoate + NADP+ <-> (S)-2-Acetolactate + H+ + NADPH in the cytosol. ketol-acid reductoisomerase (2,3-dihydroxy-3-methylbutanoate) (EC 1.1.1.86), encoded by 1053244.3.1293.peg or 1053244.3.1681.peg.
- S-Acetyldihydrolipoamide + Thiamine diphosphate -> Hydroxy ethyl Thiamin diphosphate + lipoamide in the cytosol. Lipoamide synthase (EC 1.2.4.1), encoded by IKG_RS19840 and IKG_RS19835.
- (S)-3-Hydroxyisobutyryl-CoA + H2O -> 3-hydroxy-2-methylpropanoate + CoA + H+ in the cytosol. 3-hydroxyisobutyryl-CoA hydrolase (EC 3.1.2.4), encoded by (WP_000139775.1 or IKG_RS11025) or (IKG_RS11025 or WP_000139775.1).
- 3-hydroxy-2-methylpropanoate + NAD+ -> 2-methyl-3-oxopropanoate + H+ + NADH in the cytosol. 3 hydroxyisobutyrate dehydrogenase (EC 1.1.1.31), encoded by (WP_000719409.1 or IKG_RS11010) or (WP_000486392.1 or IKG_RS25235) or (WP_000719409.1 or IKG_RS11010).
- 2-methyl-3-oxopropanoate + CoA + NAD+ -> CO2 + NADH + Propanoyl-CoA in the cytosol. methylmalonate-semialdehyde dehydrogenase (EC 1.2.1.27), encoded by IKG_RS11015.
- 2 2-methylbutanoyl-CoA(4-) + O2 -> 2 2-methylcrotonoyl-CoA(4-) + 2 H2O in the cytosol. (S)-2-methylbutanoyl-CoA:oxygen 2,3-oxidoreductase (EC 1.3.8.1), encoded by IKG_RS26835 or IKG_RS26840 or IKG_RS14835 or IKG_RS25220 or IKG_RS11005.
- FAD + Isovaleryl-CoA <-> 3-methylbut-2-enoyl-CoA(4-) + FADH2 in the cytosol. 3-Methylbutanoyl-CoA:(acceptor) 2,3-oxidoreductase (EC 1.3.8.4), encoded by IKG_RS12135.
- 3-methylbut-2-enoyl-CoA(4-) + ATP + Bicarbonate <-> trans-3-methylglutaconyl-CoA(5-) + ADP + H+ + phosphate in the cytosol. Methylcrotonyl-CoA carboxylase (EC 6.4.1.4), encoded by IKG_RS12160 and IKG_RS12140.
- Hydroxymethylglutaryl-CoA <-> trans-3-methylglutaconyl-CoA(5-) + H2O in the cytosol. (S)-3-Hydroxy-3-methylglutaryl-CoA hydro-lyase (EC 4.2.1.18), encoded by IKG_RS12155 or IKG_RS12155.
- 2 isobutyryl-CoA(4-) + O2 -> 2 2-Methylprop-2-enoyl-CoA + 2 H2O in the cytosol. acyl-CoA dehydrogenase (Isobutiryl-CoA) (EC 1.3.8.1), encoded by IKG_RS25220 or IKG_RS14835 or IKG_RS11005 or IKG_RS26835 or IKG_RS26840.
- L-leucine <-> (3R)-beta-Leucine in the cytosol. (2S)-alpha-Leucine 2,3-aminomutase, encoded by WP_001002078.1 or IKG_RS24510 or WP_000616738.1.
- (R)-2,3-Dihydroxy-3-methylbutanoate -> 3-methyl-2-oxobutanoate + H2O in the cytosol. dihydroxy-acid dehydratase (2,3-dihydroxy-3-methylbutanoate) (EC 4.2.1.9), encoded by 1053244.3.1682.peg.
- D-erythro-3-Methylmalate + NAD+ -> 2-Oxobutanoate + CO2 + NADH in the cytosol. (2R,3S)-3-methylmalate:NAD+ oxidoreductase, encoded by 1053244.3.1295.peg.
- 3-Carboxy-2-hydroxy-4-methylpentanoate + NAD+ <-> 3-Carboxy-4-methyl-2-oxopentanoate + H+ + NADH in the cytosol. 3-isopropylmalate dehydrogenase (EC 1.1.1.85), encoded by 1053244.3.1295.peg.
- 3-Carboxy-4-methyl-2-oxopentanoate + H+ -> 4-methyl-2-oxopentanoate + CO2 in the cytosol. 2-Oxo-4-methyl-3-carboxypentanoate decarboxylation (EC 1.1.1.85), no gene assigned.
- 3-Carboxy-2-hydroxy-4-methylpentanoate <-> 2-Isopropylmaleate + H2O in the cytosol. 3-isopropylmalate dehydratase (EC 4.2.1.33), encoded by 1053244.3.1296_15.peg or 1053244.3.1297_16.peg.
- 2-Isopropylmaleate + H2O <-> 3-Carboxy-3-hydroxy-4-methylpentanoate in the cytosol. 2-isopropylmalate hydratase (EC 4.2.1.33), encoded by 1053244.3.1296_15.peg or 1053244.3.1297_16.peg.
- H2O + L-leucine + NAD+ -> 4-methyl-2-oxopentanoate + H+ + NADH + Ammonium in the cytosol. L-leucine:NAD+ oxidoreductase(deaminating) irreversible, encoded by WP_000171355.1 or IKG_RS20850.
- H2O + L-isoleucine + NAD+ -> 3-methyl-2-oxopentanoate + H+ + NADH + Ammonium in the cytosol. ile-L[c]:nad[c]+ oxidoreductase(deaminating) irreversible, encoded by WP_000171355.1 or IKG_RS20850.
- 2-methylacetoacetyl-CoA(4-) + CoA -> Acetyl-CoA + Propanoyl-CoA in the cytosol. 2-Methylacetyl-CoA thiolase (EC 2.3.1.16), encoded by IKG_RS26850 or (IKG_RS17755 or IKG_RS25230 or IKG_RS20110).
- L-erythro-3-Methylmalyl-CoA <-> H2O + H+ + Mesaconyl-CoA in the cytosol. (2R,3S)-2-methylmalyl-CoA hydro-lyase (2-methylfumaryl-CoA-forming), encoded by WP_000939818.1 or WP_000406892.1 or WP_000914180.1 or IKG_RS22740 or WP_000776357.1 or WP_000111564.1 or WP_000911292.1.
- CoA + 3-oxopropanoate + NAD+ -> Acetyl-CoA + CO2 + NADH in the cytosol. methylmalonate-semialdehyde dehydrogenase (malonic semialdehyde) (EC 1.2.1.27), encoded by IKG_RS11015.

Genes: WP_000861147.1, IKG_RS06715, IKG_RS08660, WP_001151740.1, IKG_RS20825, WP_000139775.1, IKG_RS11025, IKG_RS20830, IKG_RS20835, 1053244.3.1294.peg, 1053244.3.1291_6.peg, 1053244.3.1292_7.peg, 1053244.3.1679_6.peg, 1053244.3.1680_7.peg, WP_000103534.1, WP_002183472.1, WP_000095865.1, IKG_RS08655, WP_000822952.1, IKG_RS06710, IKG_RS06705, IKG_RS08650, IKG_RS03970, IKG_RS19835, IKG_RS19840, IKG_RS26835, IKG_RS26840, IKG_RS14835, IKG_RS25220, IKG_RS11005, IKG_RS12135, 1053244.3.1293.peg, 1053244.3.1681.peg, WP_001002078.1, IKG_RS24510, WP_000616738.1, 1053244.3.1682.peg, WP_000719409.1, IKG_RS11010, WP_000486392.1, IKG_RS25235, 1053244.3.1290_18.peg, 1053244.3.1678_18.peg, 1053244.3.1295.peg, 1053244.3.1296_15.peg, 1053244.3.1297_16.peg, WP_000171355.1, IKG_RS20850, IKG_RS26850, IKG_RS17755, IKG_RS25230, IKG_RS20110, IKG_RS12160, IKG_RS12140, IKG_RS12155, WP_000939818.1, WP_000406892.1, WP_000914180.1, IKG_RS22740, WP_000776357.1, WP_000111564.1, WP_000911292.1, IKG_RS11015

Subsystem: Valine, leucine, and isoleucine metabolism